One subsystem of 1496.3138.PATRIC.KEGGprot.bhi (csbl/cdifficile_diet_interactions), a genome-scale metabolic model of an organism or community that the file does not name: 3 reactions and 5 genes.
The model file names no subsystems; reactions are grouped by the subsystem or pathway that their identifiers have in BiGG, VMH, KEGG or MetaCyc, so a group may be only a fragment of its pathway.
The model names genes by KEGG entries, such as cdf:CD630_34630. These are probably homologs, not this organism's own genes.

- L-Alanine <-> D-Alanine in the cytosol. ALAR (EC 5.1.1.1), encoded by cdf:CD630_34630.
- ATP + 2 D-Alanine -> Ala-Ala + ADP + Phosphate + H+ in the cytosol. ALAALAr (EC 6.3.2.4), encoded by mmn:midi_01206 or cdf:CD630_14080.
- (Ribitol phosphate)n + ATP + D-Alanine <-> O-D-Alanyl-poly(ribitol phosphate) + PPi + AMP + H+ in the cytosol. D-Alanine:poly(ribitol phosphate) ligase (AMP-forming) (EC 6.1.1.13), encoded by cdc:CD196_2695 or cdc:CD196_2697.

Genes: mmn:midi_01206, cdf:CD630_14080, cdc:CD196_2695, cdc:CD196_2697, cdf:CD630_34630

Subsystem: D-Alanine metabolism